glyphosate degradation III in an organism or community that the file does not name
Subsystem of C_beijerinckii_791 (DriesClose/Validation-PaRMMoSaHN), a genome-scale metabolic model of an organism or community that the file does not name. It holds 6 reactions and 5 genes.

reaction | equation | compartment | EC | gene rule | PMID
diphosphate phosphohydrolase | H2O + PPi -> 2 Phosphate + H+ | cytosol | 3.6.1.1 | HFBJIN_21840 | -
Triphosphate phosphohydrolase | H2O + Triphosphate -> PPi + Phosphate + H+ | cytosol | 3.6.1.1 | HFBJIN_21840 | -
AMP:diphosphate phospho-D-ribosyltransferase | PRPP + Adenine -> PPi + H+ + AMP | cytosol | 2.4.2.7 | HFBJIN_00600 or HFBJIN_08340 or HFBJIN_21745 | -
GMP:diphosphate 5-phospho-alpha-D-ribosyltransferase | PRPP + Guanine -> PPi + H+ + GMP | cytosol | 2.4.2.7 | HFBJIN_00600 or HFBJIN_08340 or HFBJIN_12635 or HFBJIN_21745 | -
1-(5'-Phosphoribosyl)-5-amino-4-imidazolecarboxamide:pyrophosphate phosphoribosyltransferase | PRPP + 5-Amino-4-imidazolecarboxyamide -> PPi + H+ + AICAR | cytosol | 2.4.2.7 | HFBJIN_08340 | -
adenine phosphoribosyltransferase | PPi + H+ + AICAR <-> PRPP + C04051 | cytosol | 2.4.2.7 | HFBJIN_08340 | -